# Cardiolipin Biosynthesis CL(i-12:0/i-21:0/a-13:0/i-12:0) (SMP0053995, PW054903)

Organism: Homo sapiens
Category: Disease

## Steps
1. NADH + Dihydroxyacetone phosphate + Hydrogen Ion => NAD + Glycerol 3-phosphate; enzyme: Glycerol-3-phosphate dehydrogenase [NAD(+)], cytoplasmic (GPD1)
2. Isododecanoyl-CoA + Glycerol 3-phosphate => Coenzyme A + LPA(i-12:0/0:0); enzyme: Glycerol-3-phosphate acyltransferase 1, mitochondrial (GPAM)
3. LPA(i-12:0/0:0) + Isoheneicosanoyl-CoA => Coenzyme A + PA(i-12:0/i-21:0); enzyme: 1-acyl-sn-glycerol-3-phosphate acyltransferase epsilon (AGPAT5)
4. Cytidine triphosphate + PA(i-12:0/i-21:0) => CDP-DG(i-12:0/i-21:0) + Pyrophosphate; enzyme: Phosphatidate cytidylyltransferase 2 (CDS2); EC 2.7.7.41
5. CDP-DG(i-12:0/i-21:0) + Glycerol 3-phosphate => Cytidine monophosphate + PGP(i-12:0/i-21:0); enzyme: CDP-diacylglycerol--glycerol-3-phosphate 3-phosphatidyltransferase, mitochondrial (PGS1); EC 2.7.8.5
6. Water + PGP(i-12:0/i-21:0) => Phosphate + PG(i-12:0/i-21:0); enzyme: Phosphatidylglycerophosphatase and protein-tyrosine phosphatase 1 (PTPMT1)
7. CDP-DG(a-13:0/i-12:0) + PG(i-12:0/i-21:0) => CL(i-12:0/i-21:0/a-13:0/i-12:0) + Cytidine monophosphate; enzyme: Cardiolipin synthase (CRLS1)

## Linked pathways
Glycolysis via Dihydroxyacetone phosphate

## Proteins
Phosphatidate cytidylyltransferase 2 (CDS2, O95674); Cardiolipin synthase (CRLS1, Q9UJA2); CDP-diacylglycerol--glycerol-3-phosphate 3-phosphatidyltransferase, mitochondrial (PGS1, Q32NB8); Glycerol-3-phosphate acyltransferase 1, mitochondrial (GPAM, Q9HCL2); Glycerol-3-phosphate dehydrogenase [NAD(+)], cytoplasmic (GPD1, P21695); Phosphatidylglycerophosphatase and protein-tyrosine phosphatase 1 (PTPMT1, Q8WUK0); 1-acyl-sn-glycerol-3-phosphate acyltransferase epsilon (AGPAT5, Q9NUQ2)

## Metabolites
CDP-DG(a-13:0/i-12:0); CDP-DG(i-12:0/i-21:0); CL(i-12:0/i-21:0/a-13:0/i-12:0); Coenzyme A; Cytidine monophosphate; Cytidine triphosphate; Dihydroxyacetone phosphate; Glycerol 3-phosphate; Hydrogen Ion; Isododecanoyl-CoA; Isoheneicosanoyl-CoA; LPA(i-12:0/0:0); NAD; NADH; PA(i-12:0/i-21:0); PG(i-12:0/i-21:0); PGP(i-12:0/i-21:0); Phosphate; Pyrophosphate; Water

## Description
Cardiolipin (CL) is an important component of the inner mitochondrial membrane where it constitutes about 20% of the total lipid composition. It is essential for the optimal function of numerous enzymes that are involved in mitochondrial energy metabolism. (Wikipedia) Cardiolipin biosynthesis occurs mainly in the mitochondria, but there also exists an alternative synthesis route for CDP-diacylglycerol that takes place in the endoplasmic reticulum. This second route may supplement this pathway. All membrane-localized enzymes are coloured dark green in the image. First, dihydroxyacetone phosphate (or glycerone phosphate) from glycolysis is used by the cytosolic enzyme glycerol-3-phosphate dehydrogenase [NAD(+)] to synthesize sn-glycerol 3-phosphate. Second, the mitochondrial outer membrane enzyme glycerol-3-phosphate acyltransferase esterifies an acyl-group to the sn-1 position of sn-glycerol 3-phosphate to form 1-acyl-sn-glycerol 3-phosphate (lysophosphatidic acid or LPA). Third, the enzyme 1-acyl-sn-glycerol-3-phosphate acyltransferase converts LPA into phosphatidic acid (PA or 1,2-diacyl-sn-glycerol 3-phosphate) by esterifying an acyl-group to the sn-2 position of the glycerol backbone. PA is then transferred to the inner mitochondrial membrane to continue cardiolipin synthesis. Fourth, magnesium-dependent phosphatidate cytidylyltransferase catalyzes the conversion of PA into CDP-diacylglycerol. Fifth, CDP-diacylglycerol--glycerol-3-phosphate 3-phosphatidyltransferase synthesizes phosphatidylglycerophosphate (PGP). Sixth, phosphatidylglycerophosphatase and protein-tyrosine phosphatase dephosphorylates PGP to form phosphatidylglycerol (PG). Last, cardiolipin synthase catalyzes the synthesis of cardiolipin by transferring a phosphatidyl group from a second CDP-diacylglycerol to PG. It requires a divalent metal cation cofactor. Newly synthesized cardiolipins undergo remodeling, a process carried out by the enzyme tafazzin. A mutated tafazzin gene disrupts this post-synthetic remodeling and causes Barth syndrome (BTHS), an X-linked human disease (PMID: 16973164). BTHS patients seem to lack acyl specificity and consequently, many potential cardiolipin species can exist (PMID: 16226238).

## References
PMID 16678169, PMID 21173190, PMID 22409430, PMID 18238778, PMID 16460752, PMID 24549054, PMID 7772607, PMID 14702039, PMID 17974005